De Novo Triacylglycerol Biosynthesis TG(24:0/24:0/22:4(7Z,10Z,13Z,16Z)) (SMP0020211, PW021086)

Organism: Homo sapiens
Category: Metabolic

Reactions:
1. NADH + Dihydroxyacetone phosphate + Hydrogen Ion => NAD + Glycerol 3-phosphate; catalysed by Glycerol-3-phosphate dehydrogenase [NAD(+)], cytoplasmic (GPD1)
2. Tetracosanoyl-CoA + Glycerol 3-phosphate => Coenzyme A + LPA(24:0/0:0); catalysed by Glycerol-3-phosphate acyltransferase 1, mitochondrial (GPAM)
3. Tetracosanoyl-CoA + LPA(24:0/0:0) => Coenzyme A + PA(24:0/24:0); catalysed by 1-acyl-sn-glycerol-3-phosphate acyltransferase alpha (AGPAT1)
4. Water + PA(24:0/24:0) => DG(24:0/24:0/0:0) + Phosphate; catalysed by Phosphatidate phosphatase LPIN1 (LPIN1)
5. DG(24:0/24:0/0:0) + Adrenoyl-CoA => Coenzyme A + TG(24:0/24:0/22:4(7Z,10Z,13Z,16Z)); catalysed by Diacylglycerol O-acyltransferase 1 (DGAT1)

Linked pathways:
Glycolysis via Dihydroxyacetone phosphate

Proteins:
Glycerol-3-phosphate acyltransferase 1, mitochondrial (GPAM, Q9HCL2); Glycerol-3-phosphate dehydrogenase [NAD(+)], cytoplasmic (GPD1, P21695); 1-acyl-sn-glycerol-3-phosphate acyltransferase alpha (AGPAT1, Q99943); Diacylglycerol O-acyltransferase 1 (DGAT1, O75907); Phosphatidate phosphatase LPIN1 (LPIN1, Q14693)

Metabolites:
Adrenoyl-CoA; Coenzyme A; DG(24:0/24:0/0:0); Dihydroxyacetone phosphate; Glycerol 3-phosphate; Hydrogen Ion; LPA(24:0/0:0); NAD; NADH; PA(24:0/24:0); Phosphate; TG(24:0/24:0/22:4(7Z,10Z,13Z,16Z)); Tetracosanoyl-CoA; Water

Description:
A triglyceride (TG, triacylglycerol, TAG, or triacylglyceride) is an ester derived from glycerol and three fatty acids. Triglycerides are the main constituents of body fat in humans and other animals, as well as vegetable fat. They are also present in the blood to enable the bidirectional transference of adipose fat and blood glucose from the liver, and are a major component of human skin oils. (Wikipedia) De novo biosynthesis of triglycerides is also known as the phosphatidic acid pathway, and it is mainly associated with the liver and adipose tissue. All membrane-localized enzymes are coloured dark green in the image. First, dihydroxyacetone phosphate (or glycerone phosphate) from glycolysis is used by the cytosolic enzyme glycerol-3-phosphate dehydrogenase [NAD(+)] to synthesize sn-glycerol 3-phosphate. Second, the mitochondrial outer membrane enzyme glycerol-3-phosphate acyltransferase esterifies an acyl-group to the sn-1 position of sn-glycerol 3-phosphate to form 1-acyl-sn-glycerol 3-phosphate (lysophosphatidic acid or LPA). The next three steps are localized to the endoplasmic reticulum membrane. The enzyme 1-acyl-sn-glycerol-3-phosphate acyltransferase converts LPA into phosphatidic acid (1,2-diacyl-sn-glycerol 3-phosphate) by esterifying an acyl-group to the sn-2 position of the glycerol backbone. Next, magnesium-dependent phosphatidate phosphatase catalyzes the conversion of phosphatidic acid into diacylglycerol. Last, the enzyme diacylglycerol O-acyltransferase synthesizes triacylglycerol from diacylglycerol and a fatty acyl-CoA.

References:
PMID 18238778, PMID 21873652, PMID 16214399, PMID 8944226, PMID 24549054, PMID 7772607, PMID 14702039, PMID 17974005